One subsystem of YK0001 (franciscozorrilla/melanie_screen_GEMs), a genome-scale metabolic model of an organism or community that the file does not name: 3 reactions and 1 gene.
The model file names no subsystems; reactions are grouped by the subsystem or pathway that their identifiers have in BiGG, VMH, KEGG or MetaCyc, so a group may be only a fragment of its pathway.

reaction | equation | compartment | EC | gene rule | PMID
Glycine-cleavage complex | Glycine + H+ + Lipoylprotein → CO2 + S Aminomethyldihydrolipoylprotein | cytosol | 1.4.4.2 | NZ_CP059048_1_2102 | -
Dihydrolipoamide dehydrogenase | NAD+ + Dihydrolipoyl carrier protein LarG → H+ + NADH + Lipoyl carrier protein LarG | cytosol | - | NZ_CP059048_1_2102 | -
2-Oxobutanoate dehydrogenase, cytosolic | 2-Oxobutanoate + CoA + NAD+ → CO2 + NADH + Propanoyl-CoA | cytosol | - | NZ_CP059048_1_2102 | -

Subsystem: Glycine, serine and threonine metabolism